Homologous recombination - Helicobacter pylori UM032
KEGG pathway hpyr03440
Organism: Helicobacter pylori UM032 (Prokaryotes > Bacteria > Campylobacterota > Helicobacter)
Derived from the reference map by orthology, which does not show that the pathway is active here.
Class: Genetic Information Processing > Replication and repair

Homologous recombination (HR) is essential for the accurate repair of DNA double-strand breaks (DSBs), potentially lethal lesions. HR takes place in the late S-G2 phase of the cell cycle and involves the generation of a single-stranded region of DNA, followed by strand invasion, formation of a Holliday junction, DNA synthesis using the intact strand as a template, branch migration and resolution. It is investigated that RecA/Rad51 family proteins play a central role. The breast cancer susceptibility protein Brca2 and the RecQ helicase BLM (Bloom syndrome mutated) are tumor suppressors that maintain genome integrity, at least in part, through HR.

## Genes
* K747_10405: single-stranded DNA exonuclease [K07462; EC 3.1.-.-]
* K747_04800: single-stranded DNA-binding protein [K03111]
* K747_06300: recombinase RecR [K06187]
* K747_12370: recombinase RecA [K03553]
* K747_06490: ATP-dependent DNA helicase RuvA [K03550]
* K747_10635: ATP-dependent DNA helicase RuvB [K03551; EC 5.6.2.4]
* K747_11045: Holliday junction resolvase [K01159; EC 3.1.21.10]
* K747_03570: ATP-dependent DNA helicase RecG [K03655; EC 5.6.2.4]
* K747_03890: DNA polymerase III subunit alpha [K02337; EC 2.7.7.7]
* K747_06560: DNA polymerase III subunit beta [K02338; EC 2.7.7.7]
* K747_07785: DNA polymerase III subunits gamma and tau [K02343; EC 2.7.7.7]
* K747_04785: DNA polymerase III subunit delta [K02340; EC 2.7.7.7]
* K747_04870: DNA polymerase III subunit delta' [K02341; EC 2.7.7.7]
* K747_03395: DNA polymerase III subunit epsilon [K02342; EC 2.7.7.7]
* K747_12915: DEAD/DEAH box helicase [K04066; EC 5.6.2.4]
